Phenylalanine, tyrosine and tryptophan biosynthesis in an organism or community that the file does not name
Subsystem of TBhypo3838 (joshamilton/Hamilton_acI_2017), a genome-scale metabolic model of an organism or community that the file does not name. It holds 6 reactions and 5 genes.
The model file names no subsystems; reactions are grouped by the subsystem or pathway that their identifiers have in BiGG, VMH, KEGG or MetaCyc, so a group may be only a fragment of its pathway.

- Indoleglycerol phosphate <=> Glyceraldehyde3-phosphate + indol in the cytosol. (1S,2R)-1-C-(indol-3-yl)glycerol 3-phosphate (EC 4.1.2.8, 4.2.1.20), encoded by TBhypo3838_CDS_833 and TBhypo3838_CDS_834.
- L-Serine + indol => L-Tryptophan in the cytosol. L-Serine hydro-lyase (adding indoleglycerol-phosphate) (EC 4.2.1.122, 4.2.1.20), encoded by TBhypo3838_CDS_833 and TBhypo3838_CDS_834.
- Prephenate => Phenylpyruvate in the cytosol. Prephenate hydro-lyase (decarboxylating) (EC 4.2.1.51, 4.2.1.91), encoded by TBhypo3838_CDS_876.
- Chorismate => Pyruvate + Anthranilate in the cytosol. Chorismate pyruvate-lyase (amino-accepting) (EC 4.1.3.27), encoded by TBhypo3838_CDS_879 and unknown gene.
- Phosphoenolpyruvate + 3-phosphoshikimate <=> 5-O--1-Carboxyvinyl-3-phosphoshikimate in the cytosol. Phosphoenolpyruvate:3-phosphoshikimate (EC 2.5.1.19), encoded by TBhypo3838_CDS_602.
- Chorismate => Pyruvate + Anthranilate in the cytosol. Chorismate pyruvate-lyase (amino-accepting) (EC 4.1.3.27), encoded by TBhypo3838_CDS_879 and unknown gene.